Exchange and demand reactions in Eubacterium yurii subsp margaretiae ATCC 43715
Subsystem of EMBL GEMs Eubacterium yurii subsp margaretiae ATCC 43715, a genome-scale metabolic model of Eubacterium yurii subsp margaretiae ATCC 43715. It holds 123 reactions.

Boundary reactions, extracellular space, both ways: D-Glucose; H2O; Meso-2,6-Diaminoheptanedioate; H+; 2-Phosphoglycolate; L-Leucine; 3'-AMP; 3'-cmp; 3'-GMP; 3-Methylbutanoic acid; 3-Oxoadipate; 3'-UMP; 4-Hydroxybenzoate; Chloride; L-alanine-D-glutamate-meso-2,6-diaminoheptanedioate-D-alanine; 6-Phospho-D-gluconate; L Arabinitol; Acetaldehyde; Acetate; Choline; N-Acetylneuraminate; Phosphate; Riboflavin; Ammonium; Adenine; L-Malate; D-Alanyl-D-alanine; D-Alanine; L-Serine; L-Threonine; L-Arginine; Cys-Gly; Maltose; Maltotriose; N-Acetyl-D-glucosamine(anhydrous)N-Acetylmuramic acid; Fe3+; Ornithine; L-Aspartate; Potassium; L-Proline; Methanol; Butyrate (n-C4:0); Benzoate; Calcium; Choline sulfate; Magnesium; Mn2+; Co2+; Zinc; Succinate; Formate; CO2; L-Carnitine; Cu2+; O2; L-Glutamate; D-Lactate; Deoxyribose; DTMP; Ethanolamine; Ethanol; H2; Fe2+; Folate; Fumarate; Sn-Glycero-3-phosphocholine; Galactitol; Reduced glutathione; D-Glucuronate; Glycine betaine; Glycerol; Guanine; Hydrogen sulfide; L-Histidine; Hypoxanthine; L-Isoleucine; L-Lactate; Two linked disacharide pentapeptide murein units (uncrosslinked, middle of chain); Two disacharide linked murein units, pentapeptide crosslinked tetrapeptide (A2pm->D-ala) (middle of chain); Two disacharide linked murein units, pentapeptide corsslinked tripeptide (A2pm->A2pm) (middle of chain); Three linked disacharide pentapeptide murein units (uncrosslinked, middle of chain); Three disacharide linked murein units (pentapeptide crosslinked tetrapeptide (A2pm->D-ala) tetrapeptide corsslinked tetrapeptide (A2pm->D-ala)) (middle of chain); Two disacharide linked murein units, tetrapeptide corsslinked tetrapeptide (A2pm->D-ala) (middle of chain); Three disacharide linked murein units (tetrapeptide crosslinked tetrapeptide (A2pm->D-ala) & tetrapeptide corsslinked tetrapeptide (A2pm->D-ala)) (middle of chain); Two linked disacharide pentapeptide and tetrapeptide murein units (uncrosslinked, middle of chain); Two linked disacharide tetrapeptide murein units (uncrosslinked, middle of chain); Two linked disacharide tetrapeptide and tripeptide murein units (uncrosslinked, middle of chain); Two linked disacharide pentapeptide and tripeptide murein units (uncrosslinked, middle of chain); Melibiose; L-Methionine; L methionine R oxide; Molybdate; Undecaprenyl-diphospho-N-acetylmuramoyl-(N-acetylglucosamine)-L-ala-D-glu-meso-2,6-diaminopimeloyl-D-ala-D-ala; Undecaprenyl diphosphate; Nitrous oxide; NMN; Nitrite; Nitrate; Nitric oxide; Undecaprenyl diphosphate galactose-rhamnose-mannose-abequose-acetyl; Propionate (n-C3:0); Putrescine; Pullulan (n=1200 repeat units, alpha-1,4 and alph-1,6 bounds); Pyruvate; Quinate; Sulfate; L-Valine; Raffinose; D-Ribose; Sulfur; Sucrose; Sulfoacetate; Thiamin; Toluene; Undecaprenyl phosphate; Xanthine; Xanthosine.
Boundary reactions, cytosol, leaves the system: 2-Octaprenyl-6-hydroxyphenol; 4-Hydroxy-benzyl alcohol; Molybdate; Molybdopterin cytosine dinucleotide; (2R,4S)-2-methyl-2,3,3,4-tetrahydroxytetrahydrofuran; Siroheme.